Exchange and demand reactions in Pseudoxanthomonas spadix BD-a59
Subsystem of KBase model GCF_000233915.3, a genome-scale metabolic model of Pseudoxanthomonas spadix BD-a59. It holds 60 reactions.

Boundary reactions, extracellular space, leaves the system: Arsenate; CO2; Succinate; Fumarate; Butyrate; BET; Salicin; Sorbitol; Dulcose; L-Isoleucine; D-Mannose; Hg2+; D-Mannitol; Sucrose; Maltose; Nicotinamide ribonucleotide; ocdca; HYXN; Palmitate; Ursin; Acetoacetate; Aminoethanol; L-Leucine; Spermidine; H2S2O3; 4-Hydroxy-benzylalcohol; L-Malate; L-Valine; Cd2+; Arsenite; Cbl; Myristic acid; L-Glutamate; GLUM; Putrescine; Pb; N-Acetyl-D-glucosamine; TRHL; L-Proline; D-Fructose.
Boundary reactions, extracellular space, both ways: Fe2+; Co2+; Mg; Zn2+; Cl-; Mn2+; fe3; D-Glucose; NH3; Na+; Phosphate; Ca2+; K+; O2; H+; H2O; Cu2+; Sulfate.
Boundary reactions, cytosol, leaves the system: glycogen(n-1); Biomass.